AGORA2 Cutibacterium acnes HL059PA2: Glycolysis/gluconeogenesis
Organism: Cutibacterium acnes HL059PA2
34 reactions and 54 genes.

1. 6-phospho-beta-glucosidase, EC 3.2.1.86
   Water + Salicin 6-phosphate → 2-(Hydroxymethyl)phenol + D-Glucose 6-phosphate  (cytosol)
   Genes: HMPREF9590_RS02715 or WP_002520523.1 or HMPREF9590_RS07235 or WP_002515923.1

2. alpha-D-Glucose 6-phosphate ketol-isomerase, EC 5.3.1.9
   D-Glucose 6-phosphate ⇌ beta-D-glucose 6-phosphate  (cytosol)
   Genes: WP_002524466.1 or HMPREF9590_RS10425

3. beta-D-Glucose 6-phosphate ketol-isomerase, EC 5.3.1.9
   beta-D-glucose 6-phosphate ⇌ D-Fructose 6-phosphate  (cytosol)
   Genes: HMPREF9590_RS10425 or WP_002524466.1

4. Phosphofructokinase, EC 2.7.1.11
   ATP + D-Fructose 6-phosphate → ADP + D-Fructose 1,6-bisphosphate + proton  (cytosol)
   Genes: 765092.3.323_24.peg or 765092.3.791_22.peg

5. Fructose-Bisphosphate Aldolase, EC 4.1.2.13
   D-Fructose 1,6-bisphosphate ⇌ Dihydroxyacetone phosphate + Glyceraldehyde 3-phosphate  (cytosol)
   Genes: 765092.3.37_5.peg or 765092.3.51_4.peg

6. Triose-Phosphate Isomerase, EC 5.3.1.1
   Dihydroxyacetone phosphate ⇌ Glyceraldehyde 3-phosphate  (cytosol)
   Genes: 765092.3.1476_45.peg

7. Glyceraldehyde-3-Phosphate Dehydrogenase, EC 1.2.1.12, 1.2.1.59
   Glyceraldehyde 3-phosphate + Nicotinamide adenine dinucleotide + hydrogenphosphate ⇌ 3-Phospho-D-glyceroyl phosphate + proton + Nicotinamide adenine dinucleotide - reduced  (cytosol)
   Genes: 765092.3.1474_11.peg

8. Diphosphoglyceromutase, EC 5.4.2.4
   3-Phospho-D-glyceroyl phosphate ⇌ 2,3-bisphosphonato-D-glycerate(5-) + proton  (cytosol)
   Genes: WP_002516528.1

9. Phosphoglycerate Kinase, EC 2.7.2.3
   3-Phospho-D-glycerate + ATP ⇌ 3-Phospho-D-glyceroyl phosphate + ADP  (cytosol)
   Genes: 765092.3.1475_30.peg

10. Pyrophosphate--fructose 6-phosphate 1-phosphotransferase, beta subunit (EC 2.7.1.90)
   D-Fructose 6-phosphate + Diphosphate → D-Fructose 1,6-bisphosphate + proton + hydrogenphosphate  (cytosol)
   Genes: 765092.3.1748_26.peg

11. Glucose-6-Phosphate Isomerase, EC 5.3.1.9
   D-Glucose 6-phosphate ⇌ D-Fructose 6-phosphate  (cytosol)
   Genes: 765092.3.156_27.peg

12. Phosphoglucomutase, EC 5.4.2.2, 5.4.2.5, 5.4.2.8
   D-Glucose 1-phosphate ⇌ D-Glucose 6-phosphate  (cytosol)
   Genes: HMPREF9590_RS02910

13. Salicin 6 phosphate glucohydrolase, EC 3.2.1.86
   Water + Salicin 6-phosphate → 2-(Hydroxymethyl)phenol + beta-D-glucose 6-phosphate  (cytosol)
   Genes: (WP_002515923.1 or WP_002520523.1 or HMPREF9590_RS07235 or HMPREF9590_RS02715) or (WP_002515923.1 or HMPREF9590_RS07235 or WP_002520523.1 or HMPREF9590_RS02715)

14. Arbutin 6-phosphate glucohydrolase, EC 3.2.1.86
   Arbutin 6-phosphate + Water → D-Glucose 6-phosphate + Hydroquinone  (cytosol)
   Genes: WP_002515923.1 or HMPREF9590_RS07235 or WP_002520523.1 or HMPREF9590_RS02715

15. Arbutin 6-phosphate glucohydrolase, EC 3.2.1.86
   Arbutin 6-phosphate + Water → beta-D-glucose 6-phosphate + Hydroquinone  (cytosol)
   Genes: (HMPREF9590_RS02715 or WP_002520523.1 or HMPREF9590_RS07235 or WP_002515923.1) or (HMPREF9590_RS02715 or WP_002520523.1 or HMPREF9590_RS07235 or WP_002515923.1)

16. alcohol dehydrogenase (ethanol), EC 1.1.1.1, 1.1.1.71
   Ethanol + Nicotinamide adenine dinucleotide ⇌ Acetaldehyde + proton + Nicotinamide adenine dinucleotide - reduced  (cytosol)
   Genes: (HMPREF9590_RS07080 or HMPREF9590_RS10830 or WP_002515577.1 or HMPREF9590_RS03070 or WP_002520084.1 or HMPREF9590_RS09515) or (HMPREF9590_RS09515 or WP_002515577.1 or HMPREF9590_RS03070 or WP_002520084.1 or HMPREF9590_RS07080 or HMPREF9590_RS10830)

17. Aldehyde Dehydrogenase (Acetaldehyde, NAD), EC 1.2.1.3, 1.2.1.5
   Acetaldehyde + Water + Nicotinamide adenine dinucleotide → Acetate + 2 proton + Nicotinamide adenine dinucleotide - reduced  (cytosol)
   Genes: WP_002516030.1

18. Acetyl Coenzyme A Synthetase, EC 6.2.1.1
   Acetate + ATP + Coenzyme A → Acetyl-CoA + AMP + Diphosphate  (cytosol)
   Genes: HMPREF9590_RS03880 or HMPREF9590_RS03875 or HMPREF9590_RS12425

19. 6-phospho-beta-glucosidase, EC 3.2.1.86
   6-Phospho-beta-D-glucosyl-(1,4)-D-glucose + Water → D-Glucose 6-phosphate + D-glucose  (cytosol)
   Genes: (WP_002515923.1 or HMPREF9590_RS07235 or WP_002520523.1 or HMPREF9590_RS02715) or (WP_002515923.1 or HMPREF9590_RS02715 or WP_002520523.1 or HMPREF9590_RS07235)

20. aldose 1-epimerase (glucose), reversible, EC 5.1.3.3
   beta D-glucose ⇌ D-glucose  (cytosol)
   Genes: WP_002515534.1 or WP_002519486.1 or HMPREF9590_RS03375

21. Hexokinase (D-Glucose:ATP), EC 2.7.1.1, 2.7.1.2
   ATP + D-glucose → ADP + D-Glucose 6-phosphate + proton  (cytosol)
   Genes: WP_002515305.1

22. Enolase, EC 4.2.1.11
   D-Glycerate 2-phosphate ⇌ Water + Phosphoenolpyruvate  (cytosol)
   Genes: 765092.3.330_3.peg

23. Pyruvate Kinase, EC 2.7.1.40
   ADP + proton + Phosphoenolpyruvate → ATP + Pyruvate  (cytosol)
   Genes: 765092.3.1429_36.peg

24. Pyruvate,phosphate dikinase., EC 2.7.9.1
   ATP + hydrogenphosphate + Pyruvate → AMP + proton + Phosphoenolpyruvate + Diphosphate  (cytosol)
   Genes: WP_002516208.1 or HMPREF9590_RS10765

25. fructose-1-phosphate kinase, EC 2.7.1.56
   ATP + D-Fructose 1-phosphate → ADP + D-Fructose 1,6-bisphosphate + proton  (cytosol)
   Genes: (unknown gene and (HMPREF9590_RS07685 or WP_002550552.1)) or (WP_002524531.1 or HMPREF9590_RS09965 or HMPREF9590_RS06640 or WP_002515823.1)

26. glucose-1-phosphate adenylyltransferase, EC 2.7.7.27
   ATP + D-Glucose 1-phosphate + proton → ADP alpha-D-glucoside(2-) + Diphosphate  (cytosol)
   Genes: (HMPREF9590_RS05095 or WP_002515129.1) and unknown gene

27. ATPD-glucose 6-phosphotransferase, EC 2.7.1.1
   ATP + beta D-glucose → ADP + beta-D-glucose 6-phosphate + proton  (cytosol)
   Genes: WP_002515305.1

28. Bifurcating L-Lactate Dehydrogenase
   L-lactate [cytosol] + Nicotinamide adenine dinucleotide [cytosol] → proton [extracellular space] + Nicotinamide adenine dinucleotide - reduced [cytosol] + Pyruvate [cytosol]

29. pyruvate dehydrogenase (dihydrolipoamide dehydrogenase), EC 1.8.1.4
   dihydrolipoamide + Nicotinamide adenine dinucleotide → proton + lipoamide + Nicotinamide adenine dinucleotide - reduced  (cytosol)
   Genes: HMPREF9590_RS00720 or (HMPREF9590_RS01070 or HMPREF9590_RS02300)

30. 3-Phospho-D-erythronate hydro-lyase
   3-Phospho-D-erythronate ⇌ Water + Phosphoenol-4-deoxy-3-tetrulosonate  (cytosol)
   Genes: WP_002515608.1 or HMPREF9590_RS03915

31. Phosphofructokinase, EC 2.7.1.11
   ATP + D-Tagatose 6-phosphate → ADP + proton + D-Tagatose 1,6-biphosphate  (cytosol)
   Genes: (unknown gene and (WP_002550552.1 or HMPREF9590_RS07685)) or (WP_002519750.1 or HMPREF9590_RS07405 or WP_032500014.1) or WP_002516739.1 or (WP_002515823.1 or HMPREF9590_RS06640 or HMPREF9590_RS09965 or WP_002524531.1)

32. Phosphoglycerate Mutase, EC 5.4.2.1, 5.4.2.11, 5.4.2.12
   D-Glycerate 2-phosphate ⇌ 3-Phospho-D-glycerate  (cytosol)
   Genes: 765092.3.521_33.peg

33. D-Glycerate-3-phosphate phosphohydrolase
   3-Phospho-D-glycerate + Water → D-glycerate + hydrogenphosphate  (cytosol)
   Genes: HMPREF9590_RS01470

34. D-Glyceraldehyde:NAD+ Oxidoreductase Ec:1.2.1.3
   D-Glyceraldehyde + Water + Nicotinamide adenine dinucleotide ⇌ D-glycerate + 2 proton + Nicotinamide adenine dinucleotide - reduced  (cytosol)
   Genes: WP_002516030.1

Genes: HMPREF9590_RS02715, WP_002520523.1, HMPREF9590_RS07235, WP_002515923.1, HMPREF9590_RS03880, HMPREF9590_RS03875, HMPREF9590_RS12425, HMPREF9590_RS07080, HMPREF9590_RS10830, WP_002515577.1, HMPREF9590_RS03070, WP_002520084.1, HMPREF9590_RS09515, WP_002516030.1, WP_002516528.1, 765092.3.330_3.peg, 765092.3.37_5.peg, 765092.3.51_4.peg, HMPREF9590_RS07685, WP_002550552.1, WP_002524531.1, HMPREF9590_RS09965, HMPREF9590_RS06640, WP_002515823.1, WP_002524466.1, HMPREF9590_RS10425, WP_002515534.1, WP_002519486.1, HMPREF9590_RS03375, 765092.3.1474_11.peg, HMPREF9590_RS05095, WP_002515129.1, HMPREF9590_RS01470, WP_002515305.1, HMPREF9590_RS00720, HMPREF9590_RS01070, HMPREF9590_RS02300, WP_002515608.1, HMPREF9590_RS03915, 765092.3.323_24.peg, 765092.3.791_22.peg, 765092.3.1748_26.peg, WP_002519750.1, HMPREF9590_RS07405, WP_032500014.1, WP_002516739.1, 765092.3.156_27.peg, 765092.3.1475_30.peg, 765092.3.521_33.peg, HMPREF9590_RS02910, WP_002516208.1, HMPREF9590_RS10765, 765092.3.1429_36.peg, 765092.3.1476_45.peg